Generated from BioCyc Pathway/Genome Database (SystemsBioinformatics/pub-data): GLYCOGENSYNTH-PWY, PWY-7343, PWY-5941, GLUCOSE1PMETAB-PWY, PWY-6317, PWY-7900
Organism: Pseudomonas putida KT2440
7 reactions and 2 genes.

- alpha-D-glucopyranose 1-phosphate <-> beta-D-glucose 6-phosphate in the CCO-CYTOSOL. PHOSPHOGLUCMUT-RXN-GLC-1-P//GLC-6-P.17. (EC 5.4.2.2), encoded by (PP_5288) or (PP_3578). BIOCYC: PHOSPHOGLUCMUT-RXN
- alpha-D-glucopyranose 1-phosphate <-> alpha-D-glucose 6-phosphate in the CCO-CYTOSOL. PHOSPHOGLUCMUT-RXN-GLC-1-P//ALPHA-GLC-6-P.23. (EC 5.4.2.2), encoded by (PP_5288) or (PP_3578). BIOCYC: PHOSPHOGLUCMUT-RXN
- alpha-D-glucopyranose 1-phosphate <-> D-glucopyranose 6-phosphate in the CCO-CYTOSOL. alpha-D-Glucose 1-phosphate 1,6-phosphomutase (EC 5.4.2.2), encoded by (PP_5288) or (PP_3578). BIOCYC: PHOSPHOGLUCMUT-RXN
- alpha-glucose 1,6-bisphosphate + a phosphoglucomutase -> a phosphorylated phosphoglucomutase + D-glucopyranose 6-phosphate in the CCO-CYTOSOL. RXN-16998, encoded by (PP_3578) or (PP_5288). BIOCYC: RXN-16998
- a phosphorylated phosphoglucomutase + alpha-D-glucopyranose 1-phosphate -> alpha-glucose 1,6-bisphosphate + a phosphoglucomutase in the CCO-CYTOSOL. RXN-16997, encoded by (PP_3578) or (PP_5288). BIOCYC: RXN-16997
- alpha-glucose 1,6-bisphosphate + a phosphoglucomutase -> a phosphorylated phosphoglucomutase + alpha-D-glucose 6-phosphate in the CCO-CYTOSOL. RXN-16998-ALPHA-GLUCOSE-16-BISPHOSPHATE/Phosphoglucomutase//ALPHA-GLC-6-P/Phosphorylated-phosphoglucomutase.98., encoded by (PP_3578) or (PP_5288). BIOCYC: RXN-16998
- alpha-glucose 1,6-bisphosphate + a phosphoglucomutase -> a phosphorylated phosphoglucomutase + beta-D-glucose 6-phosphate in the CCO-CYTOSOL. RXN-16998-ALPHA-GLUCOSE-16-BISPHOSPHATE/Phosphoglucomutase//GLC-6-P/Phosphorylated-phosphoglucomutase.92., encoded by (PP_3578) or (PP_5288). BIOCYC: RXN-16998